Lreu_draft_3_refined_part03 (Lactobacillus_reuteri_MM41A_GEM): Pyruvate metabolism
Organism: Limosilactobacillus reuteri
5 reactions and 20 genes.
The model file names no subsystems; reactions are grouped by the subsystem or pathway that their identifiers have in BiGG, VMH, KEGG or MetaCyc, so a group may be only a fragment of its pathway.

1. Acetate kinase, EC 2.7.2.1, 2.7.2.15
   Acetate + ATP <=> Acetyl phosphate + ADP  (cytosol)
   Genes: LLMG_RS11480_missing or MBLCLPDI_00611 or b1849_missing or MBLCLPDI_00611 or b3115_missing or MBLCLPDI_00611 or MBLCLPDI_01889 or MBLCLPDI_00611 or lp_0210_missing or lp_0310_missing

2. Phosphotransacetylase, EC 2.3.1.8
   Acetyl-CoA + Phosphate <=> Acetyl phosphate + CoA  (cytosol)
   Genes: MBLCLPDI_00439 or b2458_missing

3. Alcohol dehydrogenase (ethanol), EC 1.1.1.1, 1.1.1.71
   Ethanol + NAD+ <=> Acetaldehyde + H+ + NADH  (cytosol)
   Genes: MBLCLPDI_01747 or MBLCLPDI_00350 or MBLCLPDI_00350 or MBLCLPDI_01648 or MBLCLPDI_00399 or MBLCLPDI_01747 or MBLCLPDI_00350 or MBLCLPDI_01747 or lp_1665_missing or MBLCLPDI_00350

4. Acetaldehyde dehydrogenase (acetylating), EC 1.2.1.10
   Acetaldehyde + CoA + NAD+ <=> Acetyl-CoA + H+ + NADH  (cytosol)
   Genes: b0351_missing or MBLCLPDI_00350 or MBLCLPDI_00350 or lp_0329_missing

5. D-lactate dehydrogenase, EC 1.1.1.28
   D-Lactate + NAD+ <=> H+ + NADH + Pyruvate  (cytosol)
   Genes: MBLCLPDI_01848 or MBLCLPDI_00047 or MBLCLPDI_00768 or MBLCLPDI_01787

Genes: b0351_missing, MBLCLPDI_00350, lp_0329_missing, LLMG_RS11480_missing, MBLCLPDI_00611, b1849_missing, b3115_missing, MBLCLPDI_01889, lp_0210_missing, lp_0310_missing, MBLCLPDI_01747, MBLCLPDI_01648, MBLCLPDI_00399, lp_1665_missing, MBLCLPDI_01848, MBLCLPDI_00047, MBLCLPDI_00768, MBLCLPDI_01787, MBLCLPDI_00439, b2458_missing